ATP-driven transport in Granulicatella adiacens ATCC 49175
Subsystem of EMBL GEMs Granulicatella adiacens ATCC 49175, a genome-scale metabolic model of Granulicatella adiacens ATCC 49175. It holds 4 reactions and 8 genes.
The model file names no subsystems; reactions are grouped by the subsystem or pathway that their identifiers have in BiGG, VMH, KEGG or MetaCyc, so a group may be only a fragment of its pathway.

- ATP [cytosol] + H2O [cytosol] + L-Arginine [extracellular space] => ADP [cytosol] + L-Arginine [cytosol] + H+ [cytosol] + Phosphate [cytosol]. L-arginine transport via ABC system (EC 3.6.3.21), encoded by K8O88_RS07940 [WP_005606655_1] and K8O88_RS02930 [WP_005607395_1] and K8O88_RS08640 [WP_039848818_1].
- ATP [cytosol] + H2O [cytosol] + L-Asparagine [extracellular space] => ADP [cytosol] + L-Asparagine [cytosol] + H+ [cytosol] + Phosphate [cytosol]. L-asparagine transport via ABC system, no gene assigned.
- ATP [cytosol] + H2O [cytosol] + Raffinose [extracellular space] => ADP [cytosol] + H+ [cytosol] + Phosphate [cytosol] + Raffinose [cytosol]. Raffinose transport via ABC system (import), no gene assigned.
- ATP [cytosol] + H2O [cytosol] + L-Threonine [extracellular space] => ADP [cytosol] + H+ [cytosol] + Phosphate [cytosol] + L-Threonine [cytosol]. L-threonine transport via ABC system, encoded by K8O88_RS05715 [WP_005606368_1] and K8O88_RS05710 [WP_005606370_1] and K8O88_RS05700 [WP_005606372_1] and K8O88_RS05695 [WP_005606373_1] and K8O88_RS05705 [WP_039848984_1].